AGORA2 Acinetobacter baumannii Ab11111: NAD metabolism
Organism: Acinetobacter baumannii Ab11111
19 reactions and 19 genes.

- L-aspartate + Water + O2 → Hydrogen peroxide + Ammonium + Oxaloacetate in the cytosol. L-aspartate oxidase (EC 1.4.3.16), encoded by W9G_RS09680.
- L-aspartate + Fumarate → proton + Iminoaspartate + Succinate in the cytosol. L-aspartate oxidase (EC 1.4.3.16), no gene assigned.
- Dihydroxyacetone phosphate + Iminoaspartate → 2 Water + hydrogenphosphate + quinolinate(2-) in the cytosol. quinolinate synthase (EC 4.1.99.-), encoded by 1168588.3.3211.peg.
- 2 proton + 5-Phospho-alpha-D-ribose 1-diphosphate + quinolinate(2-) → Carbon dioxide + Nicotinate D-ribonucleotide + Diphosphate in the cytosol. Nicotinate-Nucleotide Diphosphorylase (Carboxylating) (EC 2.4.2.19), encoded by 1168588.3.3817.peg.
- ATP + proton + Nicotinate D-ribonucleotide → Deamino-NAD+ + Diphosphate in the cytosol. Nicotinate-Nucleotide Adenylyltransferase (EC 2.7.7.1, 2.7.7.18), encoded by 1168588.3.1034_6.peg.
- ATP + Deamino-NAD+ + Ammonium → AMP + proton + Nicotinamide adenine dinucleotide + Diphosphate in the cytosol. NAD synthase (nh3) (EC 6.3.1.5, 6.3.5.1), encoded by 1168588.3.3059.peg.
- ATP + Deamino-NAD+ + L-glutamine + Water → AMP + L-glutamate + proton + Nicotinamide adenine dinucleotide + Diphosphate in the cytosol. NAD Synthase (Glutamine-Hydrolysing) (EC 6.3.5.1), encoded by W9G_RS19460.
- 5,6-Dimethylbenzimidazole + Nicotinate D-ribonucleotide → N1-(5-Phospho-alpha-D-ribosyl)-5,6-dimethylbenzimidazole + proton + Nicotinate in the cytosol. Nicotinate-nucleotide dimethylbenzimidazole phosphoribosyltransferase (EC 2.4.2.21), encoded by W9G_RS14705.
- proton + Nicotinate + 5-Phospho-alpha-D-ribose 1-diphosphate → Nicotinate D-ribonucleotide + Diphosphate in the cytosol. NAPRTase (EC 2.4.2.11), encoded by W9G_RS05130.
- Water + Nicotinate D-ribonucleotide → Nicotinate D-ribonucleoside + hydrogenphosphate in the cytosol. Nicotinate D-Ribonucleotide Phosphohydrolase (EC 3.1.3.-, 3.1.3.5), encoded by W9G_RS14175.
- proton + Nicotinate + alpha-D-Ribose 1-phosphate ⇌ Nicotinate D-ribonucleoside + hydrogenphosphate in the cytosol. nucleotide phosphatase (EC 2.4.2.1), encoded by W9G_RS04930.
- L-aspartate + O2 → Hydrogen peroxide + proton + Iminoaspartate in the cytosol. L-aspartate oxidase (EC 1.4.3.16), encoded by 1168588.3.1054.peg.
- ATP + Nicotinamide adenine dinucleotide → ADP + proton + Nicotinamide adenine dinucleotide phosphate in the cytosol. NAD Kinase (EC 2.7.1.23), encoded by W9G_RS10925.
- dTTP + Nicotinamide adenine dinucleotide → dTDP + proton + Nicotinamide adenine dinucleotide phosphate in the cytosol. NAD kinase (dTTP) (EC 2.7.1.23), encoded by W9G_RS10925.
- hydrogenphosphate + N-Ribosylnicotinamide ⇌ proton + Nicotinamide + alpha-D-Ribose 1-phosphate in the cytosol. Purine-Nucleoside Phosphorylase (EC 2.4.2.-, 2.4.2.1), encoded by W9G_RS04930.
- proton + Nicotinamide + 5-Phospho-alpha-D-ribose 1-diphosphate → NMN + Diphosphate in the cytosol. Nicotinamide Ribotide (NMN) Synthetase (EC 2.4.2.12), encoded by W9G_RS13815.
- ATP + proton + NMN → Nicotinamide adenine dinucleotide + Diphosphate in the cytosol. nicotinamide-nucleotide adenylyltransferase (EC 2.7.7.1, 2.7.7.18), encoded by W9G_RS09585.
- Water + Nicotinamide → Nicotinate + Ammonium in the cytosol. nicotinamidase (EC 3.5.1.19), encoded by W9G_RS04915.
- Nicotinamide adenine dinucleotide + Nicotinamide adenine dinucleotide phosphate - reduced ⇌ Nicotinamide adenine dinucleotide - reduced + Nicotinamide adenine dinucleotide phosphate in the cytosol. NAD(P) transhydrogenase (B-specific) (EC 1.6.1.1), encoded by W9G_RS10675 or (W9G_RS20755 or W9G_RS20760) or W9G_RS20750.

Genes: W9G_RS09680, 1168588.3.1054.peg, W9G_RS10925, 1168588.3.3059.peg, W9G_RS19460, W9G_RS05130, W9G_RS09585, W9G_RS13815, W9G_RS04915, 1168588.3.1034_6.peg, W9G_RS14705, 1168588.3.3817.peg, W9G_RS04930, W9G_RS14175, 1168588.3.3211.peg, W9G_RS10675, W9G_RS20755, W9G_RS20760, W9G_RS20750